S24_minglc_871_04-11-2021 (andreas-wagner-uzh/community-assembly-2022): Lysine biosynthesis
Organism: an organism or community that the file does not name
3 reactions.
The model file names no subsystems; reactions are grouped by the subsystem or pathway that their identifiers have in BiGG, VMH, KEGG or MetaCyc, so a group may be only a fragment of its pathway.

- 2-Oxoglutarate + 26dap-LL <-> H2O + L-Glutamate + thdp in the cytosol. LL-2,6-diaminoheptanedioate:2-oxoglutarate aminotransferase, no gene assigned.
- NAD + thdp <-> NADH + H+ + 23dhdp in the cytosol. 2,3,4,5-Tetrahydrodipicolinate:NAD+ oxidoreductase, no gene assigned.
- Homocitrate <-> H2O + cis-Homoaconitate in the cytosol. 2-Hydroxybutane-1,2,4-tricarboxylate hydro-lyase, no gene assigned.